Organism: Homo sapiens
Category: Metabolic

Description
A triglyceride (TG, triacylglycerol, TAG, or triacylglyceride) is an ester derived from glycerol and three fatty acids. Triglycerides are the main constituents of body fat in humans and other animals, as well as vegetable fat. They are also present in the blood to enable the bidirectional transference of adipose fat and blood glucose from the liver, and are a major component of human skin oils. (Wikipedia) De novo biosynthesis of triglycerides is also known as the phosphatidic acid pathway, and it is mainly associated with the liver and adipose tissue. All membrane-localized enzymes are coloured dark green in the image. First, dihydroxyacetone phosphate (or glycerone phosphate) from glycolysis is used by the cytosolic enzyme glycerol-3-phosphate dehydrogenase [NAD(+)] to synthesize sn-glycerol 3-phosphate. Second, the mitochondrial outer membrane enzyme glycerol-3-phosphate acyltransferase esterifies an acyl-group to the sn-1 position of sn-glycerol 3-phosphate to form 1-acyl-sn-glycerol 3-phosphate (lysophosphatidic acid or LPA). The next three steps are localized to the endoplasmic reticulum membrane. The enzyme 1-acyl-sn-glycerol-3-phosphate acyltransferase converts LPA into phosphatidic acid (1,2-diacyl-sn-glycerol 3-phosphate) by esterifying an acyl-group to the sn-2 position of the glycerol backbone. Next, magnesium-dependent phosphatidate phosphatase catalyzes the conversion of phosphatidic acid into diacylglycerol. Last, the enzyme diacylglycerol O-acyltransferase synthesizes triacylglycerol from diacylglycerol and a fatty acyl-CoA.

Proteins
Glycerol-3-phosphate acyltransferase 1, mitochondrial (GPAM, Q9HCL2); Glycerol-3-phosphate dehydrogenase [NAD(+)], cytoplasmic (GPD1, P21695); 1-acyl-sn-glycerol-3-phosphate acyltransferase alpha (AGPAT1, Q99943); Diacylglycerol O-acyltransferase 1 (DGAT1, O75907); Phosphatidate phosphatase LPIN1 (LPIN1, Q14693)

Metabolites
Anteisoheptadecanoyl-CoA; Coenzyme A; DG(i-24:0/i-14:0/0:0); Dihydroxyacetone phosphate; Glycerol 3-phosphate; Hydrogen Ion; Isotetracosanoyl-CoA; Isotetradecanoyl-CoA; LPA(i-24:0/0:0); NAD; NADH; PA(i-24:0/i-14:0); Phosphate; TG(i-24:0/i-14:0/a-17:0); Water

Reactions
1. NADH + Dihydroxyacetone phosphate + Hydrogen Ion => NAD + Glycerol 3-phosphate; catalysed by Glycerol-3-phosphate dehydrogenase [NAD(+)], cytoplasmic (GPD1)
2. Isotetracosanoyl-CoA + Glycerol 3-phosphate => Coenzyme A + LPA(i-24:0/0:0); catalysed by Glycerol-3-phosphate acyltransferase 1, mitochondrial (GPAM)
3. LPA(i-24:0/0:0) + Isotetradecanoyl-CoA => Coenzyme A + PA(i-24:0/i-14:0); catalysed by 1-acyl-sn-glycerol-3-phosphate acyltransferase alpha (AGPAT1)
4. Water + PA(i-24:0/i-14:0) => DG(i-24:0/i-14:0/0:0) + Phosphate; catalysed by Phosphatidate phosphatase LPIN1 (LPIN1)
5. Anteisoheptadecanoyl-CoA + DG(i-24:0/i-14:0/0:0) => Coenzyme A + TG(i-24:0/i-14:0/a-17:0); catalysed by Diacylglycerol O-acyltransferase 1 (DGAT1)

Linked pathways
Glycolysis via Dihydroxyacetone phosphate

References
PMID 18238778, PMID 21873652, PMID 16214399, PMID 8944226, PMID 24549054, PMID 7772607, PMID 14702039, PMID 17974005

Pathway: De Novo Triacylglycerol Biosynthesis TG(i-24:0/i-14:0/a-17:0) (SMP0043045, PW043949)